Fatty acid biosynthesis in an organism or community that the file does not name
Subsystem of bg11-EX_photon_e478.046-treatment_0h_30Context_Model (extrevaro/e-merlin), a genome-scale metabolic model of an organism or community that the file does not name. It holds 30 reactions and 9 genes.
The model file names no subsystems; reactions are grouped by the subsystem or pathway that their identifiers have in BiGG, VMH, KEGG or MetaCyc, so a group may be only a fragment of its pathway.

1. Stearoyl-CoA desaturase (delta-9 desaturase)
   2 H+ + O2 + Octadecanoyl-ACP (n-C18:0ACP) + 2 Reduced ferredoxin => 2 H2O + Cis-octadec-9-enoyl-[acyl-carrier protein] (n-C18 1) + 2 Oxidized ferredoxin  (cytosol)
   Genes: SGL_RS15040

2. 1-octadec-enoyl-sn-glycerol 3-phosphate O-acyltransferase (n-C18 1)
   1-octadec-9-enoyl-sn-glycerol 3-phosphate + Cis-octadec-9-enoyl-[acyl-carrier protein] (n-C18 1) => Acyl carrier protein + 1,2-dioctadec-9-enoyl-sn-glycerol 3-phosphate  (cytosol)
   Genes: SGL_RS12400

3. CDP-diacylglycerol synthetase (n-C18 1)
   H+ + 1,2-dioctadec-9-enoyl-sn-glycerol 3-phosphate + CTP C9H12N3O14P3 => Diphosphate + CDP-1,2-dioctadec-9-enoylglycerol  (cytosol)
   Genes: SGL_RS07110

4. Phosphatidylglycerol synthase (n-C18 1)
   CDP-1,2-dioctadec-9-enoylglycerol + Glycerol 3-phosphate => H+ + CMP C9H12N3O8P + Phosphatidylglycerophosphate (dioctadec-9-enoyl, n-C18 1)  (cytosol)
   Genes: SGL_RS11680

5. Phosphatidylglycerol phosphate phosphatase (n-C18 1)
   H2O + Phosphatidylglycerophosphate (dioctadec-9-enoyl, n-C18 1) => Phosphate + Phosphatidylglycerol (dioctadec-9-enoyl, n-C18 1)  (cytosol)

6. Glycerol-3-phosphate acyltransferase (C18 1)
   Cis-octadec-9-enoyl-[acyl-carrier protein] (n-C18 1) + Glycerol 3-phosphate => Acyl carrier protein + 1-octadec-9-enoyl-sn-glycerol 3-phosphate  (cytosol)
   Genes: SGL_RS04070 or SGL_RS09225

7. Stearoyl-CoA desaturase (delta-12 desaturase)
   2 H+ + O2 + Cis-octadec-9-enoyl-[acyl-carrier protein] (n-C18 1) + 2 Reduced ferredoxin => 2 H2O + Linoleoyl-ACP (n-C18 2ACP) + 2 Oxidized ferredoxin  (cytosol)
   Genes: SGL_RS10130

8. 1-octadec-enoyl-sn-glycerol 3-phosphate O-acyltransferase (n-C18 2)
   1-octadec-9-12-dienoyl-sn-glycerol 3-phosphate + Linoleoyl-ACP (n-C18 2ACP) => Acyl carrier protein + 1,2-dioctadec-9-12-dienoyl-sn-glycerol 3-phosphate  (cytosol)
   Genes: SGL_RS12400

9. CDP-diacylglycerol synthetase (n-C18 2)
   H+ + 1,2-dioctadec-9-12-dienoyl-sn-glycerol 3-phosphate + CTP C9H12N3O14P3 => Diphosphate + CDP-1,2-dioctadec-9-12-dienoylglycerol  (cytosol)
   Genes: SGL_RS07110

10. Phosphatidylglycerol synthase (n-C18 2)
   CDP-1,2-dioctadec-9-12-dienoylglycerol + Glycerol 3-phosphate => H+ + CMP C9H12N3O8P + Phosphatidylglycerophosphate (dioctadec-9-12-dienoyl, n-C18 2)  (cytosol)
   Genes: SGL_RS11680

11. Phosphatidylglycerol phosphate phosphatase (n-C18 2)
   H2O + Phosphatidylglycerophosphate (dioctadec-9-12-dienoyl, n-C18 2) => Phosphate + Phosphatidylglycerol (dioctadec-9-12-dienoyl, n-C18 2)  (cytosol)

12. Glycerol-3-phosphate acyltransferase (C18 2)
   Linoleoyl-ACP (n-C18 2ACP) + Glycerol 3-phosphate => Acyl carrier protein + 1-octadec-9-12-dienoyl-sn-glycerol 3-phosphate  (cytosol)
   Genes: SGL_RS04070 or SGL_RS09225

13. Stearoyl-CoA desaturase (delta-15 desaturase)
   2 H+ + O2 + Linoleoyl-ACP (n-C18 2ACP) + 2 Reduced ferredoxin => 2 H2O + 2 Oxidized ferredoxin + A-lineloyl-ACP (n-C18 3ACP)  (cytosol)
   Genes: SGL_RS10825

14. 1-octadec-enoyl-sn-glycerol 3-phosphate O-acyltransferase (n-C18 3)
   1-octadec-9-12-15-trienoyl-sn-glycerol 3-phosphate + A-lineloyl-ACP (n-C18 3ACP) => Acyl carrier protein + 1,2-dioctadec-9-12-15-trienoyl-sn-glycerol 3-phosphate  (cytosol)
   Genes: SGL_RS12400

15. CDP-diacylglycerol synthetase (n-C18 3)
   H+ + 1,2-dioctadec-9-12-15-trienoyl-sn-glycerol 3-phosphate + CTP C9H12N3O14P3 => Diphosphate + CDP-1,2-dioctadec-9-12-15-trienoylglycerol  (cytosol)
   Genes: SGL_RS07110

16. Phosphatidylglycerol synthase (n-C18 3)
   CDP-1,2-dioctadec-9-12-15-trienoylglycerol + Glycerol 3-phosphate => H+ + CMP C9H12N3O8P + Phosphatidylglycerophosphate (dioctadec-9-12-15-trienoyl, n-C18 3)  (cytosol)
   Genes: SGL_RS11680

17. Phosphatidylglycerol phosphate phosphatase (n-C18 3)
   H2O + Phosphatidylglycerophosphate (dioctadec-9-12-15-trienoyl, n-C18 3) => Phosphate + Phosphatidylglycerol (dioctadec-9-12-15-trienoyl, n-C18 3)  (cytosol)

18. Glycerol-3-phosphate acyltransferase (C18 3)
   A-lineloyl-ACP (n-C18 3ACP) + Glycerol 3-phosphate => Acyl carrier protein + 1-octadec-9-12-15-trienoyl-sn-glycerol 3-phosphate  (cytosol)
   Genes: SGL_RS04070 or SGL_RS09225

19. Stearoyl-CoA desaturase (delta-6 desaturase)
   2 H+ + O2 + 2 Reduced ferredoxin + A-lineloyl-ACP (n-C18 3ACP) => 2 H2O + OctadecatetraenoilACP + 2 Oxidized ferredoxin  (cytosol)
   Genes: SGL_RS11885

20. 1-octadec-enoyl-sn-glycerol 3-phosphate O-acyltransferase (n-C18 4)
   1-octadec-6-9-12-15-tetraenoyl-sn-glycerol 3-phosphate + OctadecatetraenoilACP => Acyl carrier protein + 1,2-dioctadec-6-9-12-15-tetraenoyl-sn-glycerol 3-phosphate  (cytosol)
   Genes: SGL_RS12400

21. CDP-diacylglycerol synthetase (n-C18 4)
   H+ + 1,2-dioctadec-6-9-12-15-tetraenoyl-sn-glycerol 3-phosphate + CTP C9H12N3O14P3 => Diphosphate + CDP-1,2-dioctadec-6-9-12-15-tetraenoylglycerol  (cytosol)
   Genes: SGL_RS07110

22. Phosphatidylglycerol synthase (n-C18 4)
   CDP-1,2-dioctadec-6-9-12-15-tetraenoylglycerol + Glycerol 3-phosphate => H+ + CMP C9H12N3O8P + Phosphatidylglycerophosphate (dioctadec-6-9-12-15-tetraenoyl, n-C18 4)  (cytosol)
   Genes: SGL_RS11680

23. Phosphatidylglycerol phosphate phosphatase (n-C18 4)
   H2O + Phosphatidylglycerophosphate (dioctadec-6-9-12-15-tetraenoyl, n-C18 4) => Phosphate + Phosphatidylglycerol (dioctadec-6-9-12-15-tetraenoyl, n-C18 4)  (cytosol)

24. Glycerol-3-phosphate acyltransferase (C18 3)
   OctadecatetraenoilACP + Glycerol 3-phosphate => Acyl carrier protein + 1-octadec-6-9-12-15-tetraenoyl-sn-glycerol 3-phosphate  (cytosol)
   Genes: SGL_RS04070 or SGL_RS09225

25. Stearoyl-CoA desaturase (delta-6 desaturase)
   2 H+ + O2 + Linoleoyl-ACP (n-C18 2ACP) + 2 Reduced ferredoxin => 2 H2O + G-linolenoilACP + 2 Oxidized ferredoxin  (cytosol)
   Genes: SGL_RS11885

26. 1-octadec-enoyl-sn-glycerol 3-phosphate O-acyltransferase (n-C18 3)
   1-octadec-6-9-12trienoyl-sn-glycerol 3-phosphate + G-linolenoilACP => Acyl carrier protein + 1,2-dioctadec-6-9-12-trienoyl-sn-glycerol 3-phosphate  (cytosol)
   Genes: SGL_RS12400

27. CDP-diacylglycerol synthetase (n-C18 3)
   H+ + 1,2-dioctadec-6-9-12-trienoyl-sn-glycerol 3-phosphate + CTP C9H12N3O14P3 => Diphosphate + CDP-1,2-dioctadec-6-9-12-trienoylglycerol  (cytosol)
   Genes: SGL_RS07110

28. Phosphatidylglycerol synthase (n-C18 3)
   CDP-1,2-dioctadec-6-9-12-trienoylglycerol + Glycerol 3-phosphate => H+ + CMP C9H12N3O8P + Phosphatidylglycerophosphate (dioctadec-6-9-12-trienoyl, n-C18 3)  (cytosol)
   Genes: SGL_RS11680

29. Phosphatidylglycerol phosphate phosphatase (n-C18 3)
   H2O + Phosphatidylglycerophosphate (dioctadec-6-9-12-trienoyl, n-C18 3) => Phosphate + Phosphatidylglycerol (dioctadec-6-9-12-trienoyl, n-C18 3)  (cytosol)

30. Glycerol-3-phosphate acyltransferase (C18 4)
   G-linolenoilACP + Glycerol 3-phosphate => Acyl carrier protein + 1-octadec-6-9-12trienoyl-sn-glycerol 3-phosphate  (cytosol)
   Genes: SGL_RS04070 or SGL_RS09225

Genes: SGL_RS12400, SGL_RS04070, SGL_RS09225, SGL_RS07110, SGL_RS10130, SGL_RS10825, SGL_RS11885, SGL_RS15040, SGL_RS11680